new_model_v2 (LewisLabUCSD/celegans_reconciliation): retinol biosynthesis
Organism: an organism or community that the file does not name
10 reactions and 7 genes.

1. RXN_12547_c, EC 2.3.1.76
   CoA + all-trans-retinyl palmitate => Palmitoyl-CoA (n-C16:0CoA) + all-trans-retinol  (cytosol)
   Genes: H19N07.4
   Note: proteins: H19N07.4

2. RXN_12549_c
   all-trans-retinol + plasmretinol-binding protein <=> all-trans-retinol-(plasma-retinol-binding-protein)  (cytosol)

3. NADP-retinol dehydrogenase (RXN_10841_c), EC 1.1.1.300
   NADP+ + all-trans-retinol <=> H+ + NADPH + Retinal  (cytosol)
   Genes: (T02E1.5) or (T11F9.11)
   Note: proteins: T02E1.5, T11F9.11

4. RXN_12548_c
   all-trans-retinol + cellular-retinol-binding protein => all-trans retinol-[cellular-retinol-binding-protein]  (cytosol)

5. phosphatidylcholine—retinol O-acyltransferase (2_3_1_135_RXN_c), EC 2.3.1.135
   all-trans retinol-[cellular-retinol-binding-protein] + Phosphatidylcholine => cellular-retinol-binding protein + all-trans-retinyl ester + 1-lysophosphatidylcholine  (cytosol)

6. all-trans retinyl-ester hydrolase (RXN_12575_c), EC 3.1.1.1
   H2O + all-trans-retinyl ester => all-trans-retinol + long-chain fatty acid  (cytosol)

7. β-carotene 15,15′-monooxygenase (BETA_CAROTENE_1515_DIOXYGENASE_RXN_n), EC 1.14.99.36
   beta-Carotene + O2 => 2 Retinal  (nucleus)
   Genes: (F53C3.12) or (Y46G5A.24)
   Note: proteins: F53C3.12, Y46G5A.24

8. β-carotene 15,15′-monooxygenase (BETA_CAROTENE_1515_DIOXYGENASE_RXN_c), EC 1.14.99.36
   beta-Carotene + O2 => 2 Retinal  (cytosol)
   Genes: (F53C3.12) or (Y46G5A.24)
   Note: proteins: F53C3.12, Y46G5A.24

9. RXN_12579_c, EC 3.1.1.3
   H2O + dietary all-trans-retinyl ester => all-trans-retinol + long-chain fatty acid  (cytosol)
   Genes: (B0524.2) or (D1054.1)
   Note: proteins: B0524.2, D1054.1

10. RXN_12579_n, EC 3.1.1.3
   H2O + dietary all-trans-retinyl ester => all-trans-retinol + long-chain fatty acid  (nucleus)
   Genes: B0524.2
   Note: proteins: B0524.2

Genes: H19N07.4, T02E1.5, T11F9.11, F53C3.12, Y46G5A.24, B0524.2, D1054.1